One subsystem of AGORA2 Yersinia pseudotuberculosis B 6863, a genome-scale metabolic model of Yersinia pseudotuberculosis B 6863, version 2.01: 3 reactions and 6 genes.

- L-cysteate(1-) + H+ → CO2 + Taurine in the cytosol. 3-Sulfoalanine Carboxy-Lyase (EC 4.1.1.15, 4.1.1.29), encoded by speA [WP_002209969.1] or EL213_RS13890 [WP_011191987.1].
- L-arginine + Taurine ⇌ Ornithine + Taurocyamine in the cytosol. L-arginine:taurine amidinotransferase, encoded by QZ04_RS11385 or tal [WP_002209241.1] or QZ04_RS01435.
- H2O + Hypotaurine + NAD+ ⇌ H+ + NADH + Taurine in the cytosol. Hypotaurine:NAD+ Oxidoreductase, encoded by gorA [WP_012303362.1].

Genes: speA, EL213_RS13890, QZ04_RS11385, tal, QZ04_RS01435, gorA

Subsystem: Taurine and hypotaurine metabolism